One subsystem of BO (cumbof/muODE), a genome-scale metabolic model of an organism or community that the file does not name: 6 reactions and 3 genes.

1. S-Adenosyl-L-homocysteine hydrolase, EC 3.13.2.1
   H2O + S-Adenosyl-homocysteine <=> Adenosine + Homocysteine  (cytosol)
   Genes: CP012938_1_2806
   KEGG R00192; MetaNetX MNXR95492

2. 5-Methyltetrahydropteroyltri-L-glutamate:L-homocysteine S-methyltransferase, EC 2.1.1.14
   Homocysteine + 5-Methyltetrahydropteroyltri-L-glutamate => L-Methionine + Tetrahydropteroyltri-L-glutamate  (cytosol)
   KEGG R04405; MetaNetX MNXR101555

3. ATP:L-methionine S-adenosyltransferase, EC 2.5.1.6
   H2O + ATP + L-Methionine => H+ + Phosphate + PPi + S-Adenosyl-L-methionine  (cytosol)
   Genes: CP012938_1_3239
   KEGG R00177; MetaNetX MNXR101407

4. 5-methyltetrahydropteroyltri-L-glutamate:L-selenohomocysteine Se-methyltransferase, EC 2.1.1.13
   5-Methyltetrahydropteroyltri-L-glutamate + Selenohomocysteine <=> Tetrahydropteroyltri-L-glutamate + Selenomethionine  (cytosol)
   Genes: CP012938_1_72

5. ATP:L-selenomethione S-adenosyltransferase, EC 2.5.1.6
   H2O + ATP + Selenomethionine => H+ + Phosphate + PPi + Se-Adenosylselenomethionine  (cytosol)
   Genes: CP012938_1_3239
   KEGG R04771; MetaNetX MNXR104321

6. Se-Adenosylselenohomocysteine hydrolase, EC 3.13.2.1
   H2O + Se-Adenosylselenohomocysteine <=> Adenosine + Selenohomocysteine  (cytosol)
   Genes: CP012938_1_2806
   KEGG R04936; MetaNetX MNXR109233

Genes: CP012938_1_3239, CP012938_1_2806, CP012938_1_72

Subsystem: S-adenosyl-L-methionine cycle II